One subsystem of NT5048 (franciscozorrilla/melanie_screen_GEMs), a genome-scale metabolic model of an organism or community that the file does not name: 9 reactions and 8 genes.
The model file names no subsystems; reactions are grouped by the subsystem or pathway that their identifiers have in BiGG, VMH, KEGG or MetaCyc, so a group may be only a fragment of its pathway.

1. Alanine racemase, EC 5.1.1.1
   L-Alanine ⇌ D-Alanine  (cytosol)
   Genes: NZ_CP070062_1_148

2. L-alanine transaminase, EC 2.6.1.2
   2-Oxoglutarate + L-Alanine ⇌ L-Glutamate + Pyruvate  (cytosol)
   Genes: NZ_CP070062_1_1547

3. Aspartate transaminase, EC 2.6.1.1
   2-Oxoglutarate + L-Aspartate ⇌ L-Glutamate + Oxaloacetate  (cytosol)
   Genes: NZ_CP070062_1_1547

4. Aspartate semialdehyde dehydrogenase  irreversible, EC 1.2.1.11
   4-Phospho-L-aspartate + H+ + NADPH → L-Aspartate 4-semialdehyde + NADP+ + Phosphate  (cytosol)
   Genes: NZ_CP070062_1_84

5. L-asparaginase, EC 3.5.1.38
   L-Asparagine + H2O → L-Aspartate + Ammonium  (cytosol)
   Genes: NZ_CP070062_1_1301

6. Asparagine synthase (glutamine-hydrolysing), EC 6.3.5.4
   L-Aspartate + ATP + L-Glutamine + H2O → AMP + L-Asparagine + L-Glutamate + H+ + Diphosphate  (cytosol)
   Genes: NZ_CP070062_1_1834

7. Asparagine synthetase, EC 6.3.1.1
   L-Aspartate + ATP + Ammonium → AMP + L-Asparagine + H+ + Diphosphate  (cytosol)
   Genes: NZ_CP070062_1_817

8. L-aspartate oxidase, EC 1.4.3.2
   L-Aspartate + H2O + O2 → Hydrogen peroxide + Ammonium + Oxaloacetate  (cytosol)
   Genes: NZ_CP070062_1_2058

9. L-aspartase, EC 4.3.1.1
   L-Aspartate → Fumarate + Ammonium  (cytosol)
   Genes: NZ_CP070062_1_604

Genes: NZ_CP070062_1_148, NZ_CP070062_1_1547, NZ_CP070062_1_84, NZ_CP070062_1_1301, NZ_CP070062_1_1834, NZ_CP070062_1_817, NZ_CP070062_1_2058, NZ_CP070062_1_604

Subsystem: Alanine and Aspartate Metabolism